Xylene degradation in Cronobacter sakazakii (strain ATCC BAA-894)
Subsystem of Path2Models BMID000000141300, a genome-scale metabolic model of Cronobacter sakazakii (strain ATCC BAA-894). It holds 4 reactions and 3 genes.
The model assigns no subsystems; reactions are grouped by the KEGG pathway of their KEGG reaction, so a group may be only a fragment of its pathway. Arrows are two-way because the pipeline did not curate directions.

1. acetaldehyde:NAD+ oxidoreductase (CoA-acetylating) (MNXR353_i), EC 1.2.1.10
   H(+) + NADH(2-) + acetyl-CoA(4-) <-> CoA + acetaldehyde + NAD(+)  (intracellular)
   Genes: ESA_01539 or MetaCyc_GJ80_1698_MONOMER

2. 2-Hydroxy-5-methyl-cis,cis-muconate 2-Oxo-5-methyl-cis-muconate isomerase (MNXR30526_i), EC 5.3.2.-
   2-Hydroxy-5-methyl-cis,cis-muconate <-> 5-methyl-2-oxo-3-hexene-1,6-dioate  (intracellular)
   Genes: ESA_01873

3. R05297 (MNXR55808_i), EC 4.2.1.132, 4.2.1.80
   2-Hydroxy-cis-hex-2,4-dienoate + H2O <-> 4-hydroxy-2-oxohexanoate  (intracellular)

4. R05298 (MNXR2998_i), EC 4.1.3.-, 4.1.3.39
   pyruvate + propanal <-> 4-hydroxy-2-oxohexanoate  (intracellular)

Genes: ESA_01539, MetaCyc_GJ80_1698_MONOMER, ESA_01873